Membrane Lipid Metabolism in an organism or community that the file does not name
Subsystem of JX_bin_10_pep (JianfengLiu1/Biohydrogen_GEMs_iMeta), a genome-scale metabolic model of an organism or community that the file does not name. It holds 12 reactions and 4 genes.
The model file names no subsystems; reactions are grouped by the subsystem or pathway that their identifiers have in BiGG, VMH, KEGG or MetaCyc, so a group may be only a fragment of its pathway.

1. Acetyl-CoA acyltransferase (hexadecanoyl-CoA), (r)
   3-Oxooctadecanoyl-CoA + CoA ⇌ Acetyl-CoA + Palmitoyl-CoA (n-C16:0CoA)  (cytosol)

2. Acetyl-CoA carboxylase, EC 6.4.1.2
   Acetyl-CoA + ATP + Bicarbonate → ADP + H+ + Malonyl CoA + Phosphate  (cytosol)
   Genes: JX_bin_10_GM001449 or (JX_bin_10_GM001448 and JX_bin_10_GM001449)

3. Acyl-CoA dehydrogenase (octadecanoyl-CoA)
   FAD + Stearoyl-CoA (n-C18:0CoA) ⇌ FADH2 + Trans-Octadec-2-enoyl-CoA  (cytosol)

4. 3-cis-2-trans-enoyl-CoA isomerase, EC 5.3.3.8
   Octadecenoyl-CoA (n-C18:1CoA) ⇌ Trans-Octadec-2-enoyl-CoA  (cytosol)
   Genes: JX_bin_10_GM000250

5. 3-hydroxyacyl-CoA dehydratase (3-hydroxyoctadecanoyl-CoA), EC 4.2.1.134, 4.2.1.17
   (S)-3-Hydroxyoctadecanoyl-CoA ⇌ H2O + Trans-Octadec-2-enoyl-CoA  (cytosol)
   Genes: JX_bin_10_GM000250

6. 3-cis-2-trans-enoyl-CoA isomerase, EC 5.3.3.8
   Tetradecenoyl-CoA (n-C14:1CoA) ⇌ Trans-Tetradec-2-enoyl-CoA  (cytosol)
   Genes: JX_bin_10_GM000250

7. 3-cis-2-trans-enoyl-CoA isomerase, EC 5.3.3.8
   Hexadecenoyl-CoA (n-C16:1CoA) ⇌ Trans-Hexadec-2-enoyl-CoA  (cytosol)
   Genes: JX_bin_10_GM000250

8. 3-hydroxyacyl-CoA dehydratase (3-hydroxybutanoyl-CoA), EC 4.2.1.150, 4.2.1.17, 4.2.1.55
   (S)-3-Hydroxybutanoyl-CoA ⇌ Crotonoyl-CoA + H2O  (cytosol)
   Genes: JX_bin_10_GM000250

9. Acyl-CoA dehydrogenase (butanoyl-CoA)
   Crotonoyl-CoA + FADH2 → Butanoyl-CoA + FAD  (cytosol)
   Genes: JX_bin_10_GM000795

10. Acyl-CoA dehydrogenase (butanoyl-CoA), EC 1.3.3.6, 1.3.8.1, 1.3.8.7, 1.3.99.-, 1.3.99.3
   Butanoyl-CoA + FAD → Crotonoyl-CoA + FADH2  (cytosol)

11. 3-hydroxyacyl-CoA dehydratase (3-hydroxydodecanoyl-CoA), EC 4.2.1.17, 4.2.1.74
   (S)-3-Hydroxydodecanoyl-CoA ⇌ Trans-Dodec-2-enoyl-CoA + H2O  (cytosol)
   Genes: JX_bin_10_GM000250

12. 3-hydroxyacyl-CoA dehydrogenase (3-oxooctadecanoyl-CoA), peroxisomal, EC 1.1.1.35
   3-Oxooctadecanoyl-CoA + H+ + NADH ⇌ (S)-3-Hydroxyoctadecanoyl-CoA + NAD+  (cytosol)